One subsystem of SRR9274897.asm1 (Gibbons-Lab/2021_microbiome_course_data), a genome-scale metabolic model of an organism or community that the file does not name: 8 reactions and 4 genes.
The model file names no subsystems; reactions are grouped by the subsystem or pathway that their identifiers have in BiGG, VMH, KEGG or MetaCyc, so a group may be only a fragment of its pathway.

reaction | equation | compartment | EC | gene rule | PMID
HMEDS | 2-C-methyl-D-erythritol 2,4-cyclodiphosphate + 2 Reduced ferredoxin => 2 Oxidized ferredoxin + H2O + Hmbpp c | cytosol | - | k141_162_23 | -
HMEDR | 2 H+ + Hmbpp c + Nicotinamide adenine dinucleotide - reduced => H2O + Isopentenyl diphosphate + Nicotinamide adenine dinucleotide | cytosol | - | k141_139_84 | -
DCPDPS | Farnesyl diphosphate + 7 Isopentenyl diphosphate => (E,E,E,E,E,E,E,Z,Z) Decaprenyl diphosphate + 7 Diphosphate | cytosol | - | - | -
UDPDPS2 | (E,E,E,E,E,E,E,Z,Z) Decaprenyl diphosphate + Isopentenyl diphosphate + H+ => Diphosphate + Undecaprenyl diphosphate | cytosol | - | k141_53_19 | -
Decaprenyl synthase | Farnesyl diphosphate + 7 Isopentenyl diphosphate => All trans Decaprenyl diphosphate + 7 Diphosphate | cytosol | 2.5.1.91 | k141_170_16 or k141_53_19 | -
Undecaprenyl-diphosphate synthase | All trans Decaprenyl diphosphate + Isopentenyl diphosphate + H+ => Diphosphate + Undecaprenyl diphosphate | cytosol | - | k141_53_19 | -
IPDPUDCT | Geranylgeranyl diphosphate + 7 Isopentenyl diphosphate + H+ => 7 Diphosphate + Undecaprenyl diphosphate | cytosol | - | k141_53_19 | -
2C-methyl-D-erythritol 2,4 cyclodiphosphate dehydratase | 2-C-methyl-D-erythritol 2,4-cyclodiphosphate + H+ => 1-hydroxy-2-methyl-2-(E)-butenyl 4-diphosphate + H2O | cytosol | - | k141_162_23 | -

Genes: k141_170_16, k141_53_19, k141_139_84, k141_162_23

Subsystem: Polyprenyl Metabolism